One subsystem of output_pathwaytools_IAI1 (PaulineGHG/aucomana), a genome-scale metabolic model of an organism or community that the file does not name: 3 reactions and 8 genes.

reaction | equation | compartment | EC | gene rule | PMID
putative D-beta-hydroxybutyrate dehydrogenase | (R)-3-hydroxybutanoate + NAD+ <=> NADH + H+ + acetoacetate | cytosol | - | ECIAI1_1486 | -
succinyl-CoA:3-ketoacid-coenzyme A transferase | succinyl-CoA + acetoacetate <=> succinate + acetoacetyl-CoA | cytosol | - | (ECIAI1_1490) or (ECIAI1_1491) | -
putative acetyl-CoA acetyltransferase | 2 acetyl-CoA <=> CoA + acetoacetyl-CoA | cytosol | - | (ECIAI1_1397) or (ECIAI1_4038) or (ECIAI1_2419) or (ECIAI1_2954) or (ECIAI1_1489) | -

Subsystem: ketolysis